One subsystem of Cecum.out.p_ctg.gfa.seq.fa.len.circular.fa.152 (ParkinsonLab/ChickenGIT_modeling), a genome-scale metabolic model of an organism or community that the file does not name: 14 reactions and 2 genes.

- Citrate ⇌ Isocitrate in the cytosol. citrate hydroxymutase (EC 4.2.1.3, 4.2.1.4), encoded by Cecum_out_p_ctg_gfa_seq_fa_len_circular__304703_306814.
- NADP + Isocitrate → CO2 + NADPH + 2-Oxoglutarate in the cytosol. Isocitrate:NADP+ oxidoreductase (decarboxylating) (EC 1.1.1.42), encoded by Cecum_out_p_ctg_gfa_seq_fa_len_circular__712575_711379.
- NADP + Isocitrate ⇌ H+ + NADPH + Oxalosuccinate in the cytosol. Isocitrate:NADP+ oxidoreductase (decarboxylating) (EC 1.1.1.42), encoded by Cecum_out_p_ctg_gfa_seq_fa_len_circular__712575_711379.
- H+ + Oxalosuccinate → CO2 + 2-Oxoglutarate in the cytosol. oxalosuccinate carboxy-lyase (2-oxoglutarate-forming) (EC 1.1.1.42), encoded by Cecum_out_p_ctg_gfa_seq_fa_len_circular__712575_711379.
- NADP + D-threo-Isocitric acid ⇌ H+ + NADPH + Oxalosuccinate in the cytosol. Isocitrate:NADP+ oxidoreductase (EC 1.1.1.42), encoded by Cecum_out_p_ctg_gfa_seq_fa_len_circular__712575_711379.
- NADP + D-erythro-Isocitric acid ⇌ H+ + NADPH + Oxalosuccinate in the cytosol. Isocitrate:NADP+ oxidoreductase (EC 1.1.1.42), encoded by Cecum_out_p_ctg_gfa_seq_fa_len_circular__712575_711379.
- Isocitrate ⇌ H2O + cis-Aconitate in the cytosol. isocitrate hydro-lyase (cis-aconitate-forming) (EC 4.2.1.3, 4.2.1.4), encoded by Cecum_out_p_ctg_gfa_seq_fa_len_circular__304703_306814.
- Citrate ⇌ H2O + cis-Aconitate in the cytosol. citrate hydro-lyase (cis-aconitate-forming) (EC 4.2.1.3, 4.2.1.4), encoded by Cecum_out_p_ctg_gfa_seq_fa_len_circular__304703_306814.
- D-threo-Isocitric acid ⇌ H2O + cis-Aconitate in the cytosol. isocitrate hydro-lyase (cis-aconitate-forming) (EC 4.2.1.3, 4.2.1.4), encoded by Cecum_out_p_ctg_gfa_seq_fa_len_circular__304703_306814.
- D-erythro-Isocitric acid ⇌ H2O + cis-Aconitate in the cytosol. isocitrate hydro-lyase (cis-aconitate-forming) (EC 4.2.1.3, 4.2.1.4), encoded by Cecum_out_p_ctg_gfa_seq_fa_len_circular__304703_306814.
- Citrate ⇌ D-threo-Isocitric acid in the cytosol. citrate hydroxymutase (EC 4.2.1.3, 4.2.1.4), encoded by Cecum_out_p_ctg_gfa_seq_fa_len_circular__304703_306814.
- NADP + D-threo-Isocitric acid → CO2 + NADPH + 2-Oxoglutarate in the cytosol. Isocitrate:NADP+ oxidoreductase (decarboxylating) (EC 1.1.1.42), encoded by Cecum_out_p_ctg_gfa_seq_fa_len_circular__712575_711379.
- Citrate ⇌ D-erythro-Isocitric acid in the cytosol. citrate hydroxymutase (EC 4.2.1.3, 4.2.1.4), encoded by Cecum_out_p_ctg_gfa_seq_fa_len_circular__304703_306814.
- NADP + D-erythro-Isocitric acid → CO2 + NADPH + 2-Oxoglutarate in the cytosol. Isocitrate:NADP+ oxidoreductase (decarboxylating) (EC 1.1.1.42), encoded by Cecum_out_p_ctg_gfa_seq_fa_len_circular__712575_711379.

Genes: Cecum_out_p_ctg_gfa_seq_fa_len_circular__712575_711379, Cecum_out_p_ctg_gfa_seq_fa_len_circular__304703_306814

Subsystem: TCA cycle I (prokaryotic)